A KEGG organism pathway
Organism: Oligella ureolytica (Prokaryotes > Bacteria > Betaproteobacteria > Oligella)
The steps and any description are KEGG's general ones. This genome's genes are matched to them by orthology.

Reaction sequence 1:
(1) L-Glutamate => L-Glutamyl-tRNA(Glu). tRNA(Glu) + L-Glutamate + ATP <=> L-Glutamyl-tRNA(Glu) + Diphosphate + AMP (R05578, EC 6.1.1.17). Catalysed by glutamyl-tRNA synthetase: gltX (I6G29_05130).
(2) L-Glutamyl-tRNA(Glu) => (S)-4-Amino-5-oxopentanoate. L-Glutamyl-tRNA(Glu) + NADPH + H+ <=> (S)-4-Amino-5-oxopentanoate + tRNA(Glu) + NADP+ (R04109, EC 1.2.1.70). Catalysed by glutamyl-tRNA reductase: I6G29_04845.
(3) (S)-4-Amino-5-oxopentanoate => 5-Aminolevulinate. 5-Aminolevulinate <=> (S)-4-Amino-5-oxopentanoate (R02272, EC 5.4.3.8). Catalysed by glutamate-1-semialdehyde 2,1-aminomutase: hemL (I6G29_05245).
(4) 5-Aminolevulinate => Porphobilinogen. 2 5-Aminolevulinate <=> Porphobilinogen + 2 H2O (R00036, EC 4.2.1.24). Catalysed by porphobilinogen synthase: hemB (I6G29_08520).
(5) Porphobilinogen => Hydroxymethylbilane. 4 Porphobilinogen + H2O <=> Hydroxymethylbilane + 4 Ammonia (R00084, EC 2.5.1.61). Catalysed by hydroxymethylbilane synthase: hemC (I6G29_13255).
(6) Hydroxymethylbilane => Uroporphyrinogen III. Hydroxymethylbilane <=> Uroporphyrinogen III + H2O (R03165, EC 4.2.1.75). Catalysed by uroporphyrinogen-III synthase: I6G29_13260.
(7) Uroporphyrinogen III => Coproporphyrinogen III. Uroporphyrinogen III <=> Coproporphyrinogen III + 4 CO2 (R03197, EC 4.1.1.37). Catalysed by uroporphyrinogen decarboxylase: I6G29_08895.
(8) Coproporphyrinogen III => Protoporphyrinogen IX. Coproporphyrinogen III + 2 S-Adenosyl-L-methionine <=> Protoporphyrinogen IX + 2 CO2 + 2 L-Methionine + 2 5'-Deoxyadenosine (R06895, EC 1.3.98.3). Catalysed by oxygen-independent coproporphyrinogen III oxidase: hemN (I6G29_06785).
(9) Protoporphyrinogen IX => Protoporphyrin. Protoporphyrinogen IX + 3 Acceptor <=> Protoporphyrin + 3 Reduced acceptor (R12605, EC 1.3.99.-). Catalysed by protoporphyrinogen IX oxidase: I6G29_12660.
(10) Protoporphyrin => Heme. Protoporphyrin + Fe2+ <=> Heme + 2 H+ (R00310, EC 4.98.1.1). Catalysed by protoporphyrin/coproporphyrin ferrochelatase: I6G29_03140.

Reaction sequence 2:
(1) L-Glutamyl-tRNA(Glu) => (S)-4-Amino-5-oxopentanoate. Reaction R04109 (I6G29_04845), as in step 2 of reaction sequence 1.
(2) (S)-4-Amino-5-oxopentanoate => 5-Aminolevulinate. Reaction R02272 (hemL), as in step 3 of reaction sequence 1.
(3) 5-Aminolevulinate => Porphobilinogen. Reaction R00036 (hemB), as in step 4 of reaction sequence 1.
(4) Porphobilinogen => Hydroxymethylbilane. Reaction R00084 (hemC), as in step 5 of reaction sequence 1.
(5) Hydroxymethylbilane => Uroporphyrinogen III. Reaction R03165 (I6G29_13260), as in step 6 of reaction sequence 1.
(6) Uroporphyrinogen III => Precorrin 2. 2 S-Adenosyl-L-methionine + Uroporphyrinogen III <=> 2 S-Adenosyl-L-homocysteine + Precorrin 2 (R03194, EC 2.1.1.107). Catalysed by uroporphyrin-III C-methyltransferase / precorrin-2 dehydrogenase / sirohydrochlorin ferrochelatase: cobA (I6G29_06575); uroporphyrin-III C-methyltransferase: I6G29_13270.
(7) Precorrin 2 => Sirohydrochlorin. Precorrin 2 + NAD+ <=> Sirohydrochlorin + NADH + H+ (R03947, EC 1.3.1.76). Catalysed by uroporphyrin-III C-methyltransferase / precorrin-2 dehydrogenase / sirohydrochlorin ferrochelatase: cobA.
(8) Sirohydrochlorin => Siroheme. Siroheme + 2 H+ <=> Fe2+ + Sirohydrochlorin (R02864, EC 4.99.1.4). Catalysed by uroporphyrin-III C-methyltransferase / precorrin-2 dehydrogenase / sirohydrochlorin ferrochelatase: cobA.

Reaction sequence 3:
(1) Chorismate <=> 4-Hydroxybenzoate. 4-Hydroxybenzoate + Pyruvate <=> Chorismate (R01302, EC 4.1.3.40). Catalysed by chorismate lyase: I6G29_12460.
(2) 4-Hydroxybenzoate + all-trans-Polyprenyl diphosphate => 4-Hydroxy-3-polyprenylbenzoate. all-trans-Polyprenyl diphosphate + 4-Hydroxybenzoate <=> 4-Hydroxy-3-polyprenylbenzoate + Diphosphate (R05000, EC 2.5.1.39). Catalysed by 4-hydroxybenzoate polyprenyltransferase: I6G29_08710.
(3) 4-Hydroxy-3-polyprenylbenzoate => 2-Polyprenylphenol. 2-Polyprenylphenol + CO2 <=> 4-Hydroxy-3-polyprenylbenzoate (R04985, EC 4.1.1.98). Catalysed by 4-hydroxy-3-polyprenylbenzoate decarboxylase: I6G29_03940; flavin prenyltransferase: I6G29_04825.
(4) 2-Polyprenylphenol => 2-Polyprenyl-6-hydroxyphenol. 2-Polyprenylphenol + Prephenate + Acceptor <=> 2-Polyprenyl-6-hydroxyphenol + Phenylpyruvate + CO2 + Reduced acceptor (R13439, EC 1.97.1.15). Catalysed by 2-(all-trans-polyprenyl)phenol 6-hydroxylase (prephenate) UbiU: I6G29_06850; 2-(all-trans-polyprenyl)phenol 6-hydroxylase (prephenate) UbiV: I6G29_06855.
(5) 2-Polyprenyl-6-hydroxyphenol => 2-Polyprenyl-6-methoxyphenol. 2-Polyprenyl-6-hydroxyphenol + S-Adenosyl-L-methionine <=> 2-Polyprenyl-6-methoxyphenol + S-Adenosyl-L-homocysteine (R08769, EC 2.1.1.222). Catalysed by 2-polyprenyl-6-hydroxyphenyl methylase / 3-demethylubiquinone-9 3-methyltransferase: ubiG (I6G29_12505).
(6) 2-Polyprenyl-6-methoxyphenol => 2-Methoxy-6-all-trans-polyprenyl-1,4-benzoquinol. 2-Polyprenyl-6-methoxyphenol + Prephenate + Acceptor <=> 2-Methoxy-6-all-trans-polyprenyl-1,4-benzoquinol + Phenylpyruvate + CO2 + Reduced acceptor (R13440, EC 1.97.1.15). Catalysed by 2-(all-trans-polyprenyl)phenol 6-hydroxylase (prephenate) UbiU: I6G29_06850; 2-(all-trans-polyprenyl)phenol 6-hydroxylase (prephenate) UbiV: I6G29_06855.
(7) 2-Methoxy-6-all-trans-polyprenyl-1,4-benzoquinol => 5-Methoxy-2-methyl-3-(all-trans-polyprenyl)benzene-1,4-diol. S-Adenosyl-L-methionine + 2-Methoxy-6-all-trans-polyprenyl-1,4-benzoquinol <=> S-Adenosyl-L-homocysteine + 5-Methoxy-2-methyl-3-(all-trans-polyprenyl)benzene-1,4-diol (R09737, EC 2.1.1.201). Catalysed by demethylmenaquinone methyltransferase / 2-methoxy-6-polyprenyl-1,4-benzoquinol methylase: ubiE (I6G29_04665).
(8) 5-Methoxy-2-methyl-3-(all-trans-polyprenyl)benzene-1,4-diol => 3-Demethylubiquinol. 5-Methoxy-2-methyl-3-(all-trans-polyprenyl)benzene-1,4-diol + Prephenate + Acceptor <=> 3-Demethylubiquinol + Phenylpyruvate + CO2 + Reduced acceptor (R13441, EC 1.97.1.15). Catalysed by 2-(all-trans-polyprenyl)phenol 6-hydroxylase (prephenate) UbiU: I6G29_06850; 2-(all-trans-polyprenyl)phenol 6-hydroxylase (prephenate) UbiV: I6G29_06855.
(9) 3-Demethylubiquinol => Ubiquinol. S-Adenosyl-L-methionine + 3-Demethylubiquinol <=> S-Adenosyl-L-homocysteine + Ubiquinol (R12657, EC 2.1.1.64). Catalysed by 2-polyprenyl-6-hydroxyphenyl methylase / 3-demethylubiquinone-9 3-methyltransferase: ubiG.

Reaction sequence 4:
(1) L-Aspartate => Iminoaspartate. L-Aspartate + NAD+ <=> Iminoaspartate + NADH + H+ (R07410, EC 1.4.1.21). Catalysed by aspartate dehydrogenase: I6G29_06515. Alternatively: L-Aspartate + NADP+ <=> Iminoaspartate + NADPH + H+ (R07407, EC 1.4.1.21). Catalysed by aspartate dehydrogenase: I6G29_06515.
(2) Iminoaspartate => Quinolinate. Quinolinate + 2 H2O + Orthophosphate <=> Iminoaspartate + Glycerone phosphate (R04292, EC 2.5.1.72). Catalysed by quinolinate synthase: nadA (I6G29_11485).
(3) Quinolinate => Nicotinate D-ribonucleotide. Nicotinate D-ribonucleotide + Diphosphate + CO2 <=> Quinolinate + 5-Phospho-alpha-D-ribose 1-diphosphate (R03348, EC 2.4.2.19). Catalysed by nicotinate-nucleotide pyrophosphorylase (carboxylating): I6G29_03085, I6G29_11490.
(4) Nicotinate D-ribonucleotide => Deamino-NAD+. ATP + Nicotinate D-ribonucleotide <=> Diphosphate + Deamino-NAD+ (R03005, EC 2.7.7.18). Catalysed by nicotinate-nucleotide adenylyltransferase: nadD (I6G29_03335).
(5) Deamino-NAD+ => NAD+. ATP + Deamino-NAD+ + L-Glutamine + H2O <=> AMP + Diphosphate + NAD+ + L-Glutamate (R00257, EC 6.3.5.1). Catalysed by NAD+ synthase (glutamine-hydrolysing): I6G29_12450.

Reaction sequence 5:
(1) UMP <=> UDP. ATP + UMP <=> ADP + UDP (R00158, EC 2.7.4.22). Catalysed by uridylate kinase: I6G29_00675.
(2) UDP <=> UTP. ATP + UDP <=> ADP + UTP (R00156, EC 2.7.4.6). Catalysed by nucleoside-diphosphate kinase: ndk (I6G29_13300).
(3) UTP => CTP. ATP + UTP + Ammonia <=> ADP + Orthophosphate + CTP (R00571, EC 6.3.4.2). Catalysed by CTP synthase: I6G29_01160. Alternatively: ATP + UTP + L-Glutamine + H2O <=> ADP + Orthophosphate + CTP + L-Glutamate (R00573, EC 6.3.4.2). Catalysed by CTP synthase: I6G29_01160.
(4) CTP <=> CDP. ATP + CDP <=> ADP + CTP (R00570, EC 2.7.4.6). Catalysed by nucleoside-diphosphate kinase: ndk.

Reaction sequence 6:
(1) Pantothenate => D-4'-Phosphopantothenate. ATP + Pantothenate <=> ADP + D-4'-Phosphopantothenate (R03018, EC 2.7.1.33). Catalysed by type III pantothenate kinase: I6G29_05820.
(2) D-4'-Phosphopantothenate => (R)-4'-Phosphopantothenoyl-L-cysteine. CTP + D-4'-Phosphopantothenate + L-Cysteine <=> CMP + Diphosphate + (R)-4'-Phosphopantothenoyl-L-cysteine (R04231, EC 6.3.2.5). Catalysed by phosphopantothenoylcysteine decarboxylase / phosphopantothenate---cysteine ligase: coaBC (I6G29_02290).
(3) (R)-4'-Phosphopantothenoyl-L-cysteine => Pantetheine 4'-phosphate. (R)-4'-Phosphopantothenoyl-L-cysteine <=> Pantetheine 4'-phosphate + CO2 (R03269, EC 4.1.1.36). Catalysed by phosphopantothenoylcysteine decarboxylase / phosphopantothenate---cysteine ligase: coaBC.
(4) Pantetheine 4'-phosphate => Dephospho-CoA. ATP + Pantetheine 4'-phosphate <=> Diphosphate + Dephospho-CoA (R03035, EC 2.7.7.3). Catalysed by pantetheine-phosphate adenylyltransferase: coaD (I6G29_04465).
(5) Dephospho-CoA => CoA. ATP + Dephospho-CoA <=> ADP + CoA (R00130, EC 2.7.1.24). Catalysed by dephospho-CoA kinase: I6G29_05750.

Reaction sequence 7:
(1) GTP => (8S)-3',8-Cyclo-7,8-dihydroguanosine 5'-triphosphate. GTP + S-Adenosyl-L-methionine + Reduced acceptor <=> (8S)-3',8-Cyclo-7,8-dihydroguanosine 5'-triphosphate + 5'-Deoxyadenosine + L-Methionine + Acceptor (R09394, EC 4.1.99.22). Catalysed by GTP 3',8-cyclase: moaA (I6G29_00530).
(2) (8S)-3',8-Cyclo-7,8-dihydroguanosine 5'-triphosphate => Precursor Z. (8S)-3',8-Cyclo-7,8-dihydroguanosine 5'-triphosphate + H2O <=> Precursor Z + Diphosphate (R11372, EC 4.6.1.17). Catalysed by cyclic pyranopterin monophosphate synthase: moaC (I6G29_00520).
(3) Precursor Z => Molybdopterin. Precursor Z + 2 Thiocarboxy-[sulfur-carrier protein] <=> Molybdopterin + 2 Sulfur-carrier protein (R09395, EC 2.8.1.12). Catalysed by molybdopterin synthase catalytic subunit: I6G29_00490.
(4) Molybdopterin => Adenylated molybdopterin. ATP + Molybdopterin <=> Diphosphate + Adenylated molybdopterin (R09726, EC 2.7.7.75). Catalysed by molybdopterin adenylyltransferase: mog (I6G29_00525).
(5) Adenylated molybdopterin => Molybdoenzyme molybdenum cofactor. Adenylated molybdopterin + Molybdate <=> Molybdoenzyme molybdenum cofactor + AMP + H2O (R09735, EC 2.10.1.1). Catalysed by molybdopterin molybdotransferase: I6G29_00500.

Reaction sequence 8:
(1) IMP => N6-(1,2-Dicarboxyethyl)-AMP. GTP + IMP + L-Aspartate <=> GDP + Orthophosphate + N6-(1,2-Dicarboxyethyl)-AMP (R01135, EC 6.3.4.4). Catalysed by adenylosuccinate synthase: I6G29_13370.
(2) N6-(1,2-Dicarboxyethyl)-AMP => AMP. N6-(1,2-Dicarboxyethyl)-AMP <=> Fumarate + AMP (R01083, EC 4.3.2.2). Catalysed by adenylosuccinate lyase: purB (I6G29_03270).
(3) AMP => ADP. ATP + AMP <=> 2 ADP (R00127, EC 2.7.4.3). Catalysed by adenylate kinase: adk (I6G29_11585).
(4) ADP => ATP. ATP + NDP <=> ADP + Nucleoside triphosphate (R00331, EC 2.7.4.6). Catalysed by nucleoside-diphosphate kinase: ndk.

Reaction sequence 9:
(1) Octanoyl-[acp] => [Lipoyl-carrier protein E2]-N6-octanoyl-L-lysine. Octanoyl-[acp] + Lipoyl-carrier protein E2 <=> [Lipoyl-carrier protein E2]-N6-octanoyl-L-lysine + Acyl-carrier protein (R12427, EC 2.3.1.181). Catalysed by lipoyl(octanoyl) transferase: lipB (I6G29_05795).
(2) [Lipoyl-carrier protein E2]-N6-octanoyl-L-lysine => Enzyme N6-(dihydrolipoyl)lysine. [Lipoyl-carrier protein E2]-N6-octanoyl-L-lysine + [Fe-S] cluster scaffold protein carrying a [4Fe-4S]2+ cluster + 2 S-Adenosyl-L-methionine + 2 Reduced [2Fe-2S] ferredoxin + 8 H+ <=> Enzyme N6-(dihydrolipoyl)lysine + [Fe-S] cluster scaffold protein + 2 Hydrogen sulfide + 4 Fe2+ + 2 L-Methionine + 2 5'-Deoxyadenosine + 2 Oxidized [2Fe-2S] ferredoxin (R12423, EC 2.8.1.8). Catalysed by lipoyl synthase: lipA (I6G29_05790).
(3) From the substrate of step 1: Octanoyl-[acp] => [Glycine cleavage system H]-N6-octanoyl-L-lysine. Octanoyl-[acp] + Glycine cleavage system H <=> [Glycine cleavage system H]-N6-octanoyl-L-lysine + Acyl-carrier protein (R12428, EC 2.3.1.181). Catalysed by lipoyl(octanoyl) transferase: lipB.
(4) [Glycine cleavage system H]-N6-octanoyl-L-lysine => Dihydrolipoylprotein. [Glycine cleavage system H]-N6-octanoyl-L-lysine + [Fe-S] cluster scaffold protein carrying a [4Fe-4S]2+ cluster + 2 S-Adenosyl-L-methionine + 2 Reduced [2Fe-2S] ferredoxin + 8 H+ <=> Dihydrolipoylprotein + [Fe-S] cluster scaffold protein + 2 Hydrogen sulfide + 4 Fe2+ + 2 L-Methionine + 2 5'-Deoxyadenosine + 2 Oxidized [2Fe-2S] ferredoxin (R12424, EC 2.8.1.8). Catalysed by lipoyl synthase: lipA.

Reaction sequence 10:
(1) L-Glutamate => gamma-L-Glutamyl-L-cysteine. ATP + L-Glutamate + L-Cysteine <=> ADP + Orthophosphate + gamma-L-Glutamyl-L-cysteine (R00894, EC 6.3.2.2). Catalysed by glutamate---cysteine ligase: I6G29_09020.
(2) gamma-L-Glutamyl-L-cysteine => Glutathione. ATP + gamma-L-Glutamyl-L-cysteine + Glycine <=> ADP + Orthophosphate + Glutathione (R00497, EC 6.3.2.3). Catalysed by glutathione synthase: gshB (I6G29_01035).

Reaction sequence 11 (genes listed for only part of it):
(1) Malonyl-[acyl-carrier protein] => Malonyl-[acp] methyl ester. S-Adenosyl-L-methionine + Malonyl-[acyl-carrier protein] <=> S-Adenosyl-L-homocysteine + Malonyl-[acp] methyl ester (R09543, EC 2.1.1.197). Catalysed by malonyl-CoA O-methyltransferase: I6G29_09385.
(2) Malonyl-[acp] methyl ester => 3-Ketoglutaryl-[acp] methyl ester. Malonyl-[acp] methyl ester + Malonyl-[acyl-carrier protein] <=> 3-Ketoglutaryl-[acp] methyl ester + CO2 + Acyl-carrier protein (R10115, EC 2.3.1.179). Catalysed by 3-oxoacyl-[acyl-carrier-protein] synthase II: fabF (I6G29_10865).
(3) 3-Ketoglutaryl-[acp] methyl ester => 3-Hydroxyglutaryl-[acp] methyl ester. 3-Ketoglutaryl-[acp] methyl ester + NADPH + H+ <=> 3-Hydroxyglutaryl-[acp] methyl ester + NADP+ (R10116, EC 1.1.1.100). Catalysed by 3-oxoacyl-[acyl-carrier protein] reductase: I6G29_08100, fabG (I6G29_10855).
(4) 3-Hydroxyglutaryl-[acp] methyl ester => Enoylglutaryl-[acp] methyl ester. 3-Hydroxyglutaryl-[acp] methyl ester <=> Enoylglutaryl-[acp] methyl ester + H2O (R10117, EC 4.2.1.59). Catalysed by 3-hydroxyacyl-[acyl-carrier-protein] dehydratase: fabZ (I6G29_00630).
(5) Enoylglutaryl-[acp] methyl ester => Glutaryl-[acp] methyl ester. Enoylglutaryl-[acp] methyl ester + NADPH + H+ <=> Glutaryl-[acp] methyl ester + NADP+ (R10118, EC 1.3.1.10). Catalysed by enoyl-[acyl-carrier protein] reductase I: fabI (I6G29_06670), I6G29_10475.
(6) Glutaryl-[acp] methyl ester => 3-Ketopimeloyl-[acp] methyl ester. Glutaryl-[acp] methyl ester + Malonyl-[acyl-carrier protein] <=> 3-Ketopimeloyl-[acp] methyl ester + CO2 + Acyl-carrier protein (R10119, EC 2.3.1.179). Catalysed by 3-oxoacyl-[acyl-carrier-protein] synthase II: fabF.
(7) 3-Ketopimeloyl-[acp] methyl ester => 3-Hydroxypimeloyl-[acp] methyl ester. 3-Ketopimeloyl-[acp] methyl ester + NADPH + H+ <=> 3-Hydroxypimeloyl-[acp] methyl ester + NADP+ (R10120, EC 1.1.1.100). Catalysed by 3-oxoacyl-[acyl-carrier protein] reductase: I6G29_08100, fabG.
(8) 3-Hydroxypimeloyl-[acp] methyl ester => Enoylpimeloyl-[acp] methyl ester. 3-Hydroxypimeloyl-[acp] methyl ester <=> Enoylpimeloyl-[acp] methyl ester + H2O (R10121, EC 4.2.1.59). Catalysed by 3-hydroxyacyl-[acyl-carrier-protein] dehydratase: fabZ.
(9) Enoylpimeloyl-[acp] methyl ester => Pimeloyl-[acyl-carrier protein] methyl ester. Enoylpimeloyl-[acp] methyl ester + NADPH + H+ <=> Pimeloyl-[acyl-carrier protein] methyl ester + NADP+ (R10122, EC 1.3.1.10). Catalysed by enoyl-[acyl-carrier protein] reductase I: fabI, I6G29_10475.
(10) Pimeloyl-[acyl-carrier protein] methyl ester => Pimeloyl-[acyl-carrier protein]. Reaction R09725. No gene is listed for this step.

Reaction sequence 12 (genes listed for only part of it):
(1) GTP => 2,5-Diamino-6-(5-phospho-D-ribosylamino)pyrimidin-4(3H)-one. GTP + 4 H2O <=> Formate + 2,5-Diamino-6-(5-phospho-D-ribosylamino)pyrimidin-4(3H)-one + 2 Orthophosphate (R00425, EC 3.5.4.25). Catalysed by 3,4-dihydroxy 2-butanone 4-phosphate synthase / GTP cyclohydrolase II: I6G29_04440.
(2) 2,5-Diamino-6-(5-phospho-D-ribosylamino)pyrimidin-4(3H)-one => 5-Amino-6-(5'-phosphoribosylamino)uracil. 2,5-Diamino-6-(5-phospho-D-ribosylamino)pyrimidin-4(3H)-one + H2O <=> 5-Amino-6-(5'-phosphoribosylamino)uracil + Ammonia (R03459, EC 3.5.4.26). Catalysed by diaminohydroxyphosphoribosylaminopyrimidine deaminase / 5-amino-6-(5-phosphoribosylamino)uracil reductase: ribD (I6G29_05045).
(3) 5-Amino-6-(5'-phosphoribosylamino)uracil => 5-Amino-6-(5'-phospho-D-ribitylamino)uracil. 5-Amino-6-(5'-phospho-D-ribitylamino)uracil + NADP+ <=> 5-Amino-6-(5'-phosphoribosylamino)uracil + NADPH + H+ (R03458, EC 1.1.1.193). Catalysed by diaminohydroxyphosphoribosylaminopyrimidine deaminase / 5-amino-6-(5-phosphoribosylamino)uracil reductase: ribD.
(4) 5-Amino-6-(5'-phospho-D-ribitylamino)uracil => 5-Amino-6-(1-D-ribitylamino)uracil. Reaction R07280. No gene is listed for this step.
(5) New starting compound: D-Ribulose 5-phosphate => L-3,4-Dihydroxybutan-2-one 4-phosphate. D-Ribulose 5-phosphate <=> L-3,4-Dihydroxybutan-2-one 4-phosphate + Formate (R07281, EC 4.1.99.12). Catalysed by 3,4-dihydroxy 2-butanone 4-phosphate synthase / GTP cyclohydrolase II: I6G29_04440.
(6) 5-Amino-6-(1-D-ribitylamino)uracil + L-3,4-Dihydroxybutan-2-one 4-phosphate => 6,7-Dimethyl-8-(D-ribityl)lumazine. 5-Amino-6-(1-D-ribitylamino)uracil + L-3,4-Dihydroxybutan-2-one 4-phosphate <=> 6,7-Dimethyl-8-(D-ribityl)lumazine + 2 H2O + Orthophosphate (R04457, EC 2.5.1.78). Catalysed by 6,7-dimethyl-8-ribityllumazine synthase: I6G29_04435.
(7) 6,7-Dimethyl-8-(D-ribityl)lumazine => Riboflavin. 2 6,7-Dimethyl-8-(D-ribityl)lumazine <=> Riboflavin + 5-Amino-6-(1-D-ribitylamino)uracil (R00066, EC 2.5.1.9). Catalysed by riboflavin synthase: I6G29_05040.
(8) Riboflavin => FMN. ATP + Riboflavin <=> ADP + FMN (R00549, EC 2.7.1.26). Catalysed by riboflavin kinase / FMN adenylyltransferase: I6G29_02275.
(9) FMN => FAD. ATP + FMN <=> Diphosphate + FAD (R00161, EC 2.7.7.2). Catalysed by riboflavin kinase / FMN adenylyltransferase: I6G29_02275.

Reaction sequence 13 (genes listed for only part of it):
(1) GTP => 2,5-Diamino-6-(5-phospho-D-ribosylamino)pyrimidin-4(3H)-one. Reaction R00425 (I6G29_04440), as in step 1 of reaction sequence 12.
(2) 2,5-Diamino-6-(5-phospho-D-ribosylamino)pyrimidin-4(3H)-one => Dihydroneopterin phosphate. Reaction R11072. No gene is listed for this step.
(3) Dihydroneopterin phosphate => 7,8-Dihydroneopterin. Reaction R04621. No gene is listed for this step.
(4) 7,8-Dihydroneopterin => 6-(Hydroxymethyl)-7,8-dihydropterin. 7,8-Dihydroneopterin <=> Glycolaldehyde + 6-(Hydroxymethyl)-7,8-dihydropterin (R03504, EC 4.1.2.25). Catalysed by 7,8-dihydroneopterin aldolase/epimerase/oxygenase: I6G29_10005.
(5) 6-(Hydroxymethyl)-7,8-dihydropterin => 6-Hydroxymethyl-7,8-dihydropterin diphosphate. ATP + 6-(Hydroxymethyl)-7,8-dihydropterin <=> AMP + 6-Hydroxymethyl-7,8-dihydropterin diphosphate (R03503, EC 2.7.6.3). Catalysed by 2-amino-4-hydroxy-6-hydroxymethyldihydropteridine diphosphokinase: folK (I6G29_03555).
(6) From the product of step 4: 6-(Hydroxymethyl)-7,8-dihydropterin => Dihydropteroate. 6-(Hydroxymethyl)-7,8-dihydropterin + 4-Aminobenzoate <=> Dihydropteroate + H2O (R03066, EC 2.5.1.15). Catalysed by dihydropteroate synthase: folP (I6G29_03395).
(7) From the product of step 5: 6-Hydroxymethyl-7,8-dihydropterin diphosphate => Dihydropteroate. 6-Hydroxymethyl-7,8-dihydropterin diphosphate + 4-Aminobenzoate <=> Diphosphate + Dihydropteroate (R03067, EC 2.5.1.15). Catalysed by dihydropteroate synthase: folP.
(8) Dihydropteroate => Dihydrofolate. ATP + Dihydropteroate + L-Glutamate <=> ADP + Orthophosphate + Dihydrofolate (R02237, EC 6.3.2.12, 6.3.2.17). Catalysed by dihydrofolate synthase / folylpolyglutamate synthase: folC (I6G29_00725).
(9) Dihydrofolate <=> Tetrahydrofolate. Tetrahydrofolate + NAD+ <=> Dihydrofolate + NADH + H+ (R00936, EC 1.5.1.3). Catalysed by dihydrofolate reductase: I6G29_04590. Alternatively: Tetrahydrofolate + NADP+ <=> Dihydrofolate + NADPH + H+ (R00939, EC 1.5.1.3). Catalysed by dihydrofolate reductase: I6G29_04590.

Reaction sequence 14:
(1) L-Glutamine => Carbamoyl phosphate. 2 ATP + L-Glutamine + HCO3- + H2O <=> 2 ADP + Orthophosphate + L-Glutamate + Carbamoyl phosphate (R00575, EC 6.3.5.5). Catalysed by carbamoyl-phosphate synthase large subunit: carB (I6G29_03450); carbamoyl-phosphate synthase small subunit: carA (I6G29_03455).
(2) Carbamoyl phosphate => N-Carbamoyl-L-aspartate. Carbamoyl phosphate + L-Aspartate <=> Orthophosphate + N-Carbamoyl-L-aspartate (R01397, EC 2.1.3.2). Catalysed by aspartate carbamoyltransferase catalytic subunit: I6G29_05215.
(3) N-Carbamoyl-L-aspartate => (S)-Dihydroorotate. (S)-Dihydroorotate + H2O <=> N-Carbamoyl-L-aspartate (R01993, EC 3.5.2.3). Catalysed by dihydroorotase: I6G29_05210, pyrC (I6G29_10080).
(4) (S)-Dihydroorotate => Orotate. (S)-Dihydroorotate + Quinone <=> Orotate + Hydroquinone (R01868, EC 1.3.5.2). Catalysed by dihydroorotate dehydrogenase: I6G29_04295.
(5) Orotate + 5-Phospho-alpha-D-ribose 1-diphosphate => Orotidine 5'-phosphate. Orotidine 5'-phosphate + Diphosphate <=> Orotate + 5-Phospho-alpha-D-ribose 1-diphosphate (R01870, EC 2.4.2.10). Catalysed by orotate phosphoribosyltransferase: pyrE (I6G29_09565).
(6) Orotidine 5'-phosphate => UMP. Orotidine 5'-phosphate <=> UMP + CO2 (R00965, EC 4.1.1.23). Catalysed by orotidine-5'-phosphate decarboxylase: pyrF (I6G29_04410).

Reaction sequence 15 (genes listed for only part of it):
(1) Sulfur-carrier protein => Adenylyl-[sulfur-carrier protein]. Reaction R07459. No gene is listed for this step.
(2) Adenylyl-[sulfur-carrier protein] => Thiocarboxy-[sulfur-carrier protein]. Reaction R07461. No gene is listed for this step.
(3) New starting compound: Glycine => Iminoglycine. Glycine + Oxygen <=> Iminoglycine + Hydrogen peroxide (R07463, EC 1.4.3.19). Catalysed by glycine oxidase: I6G29_04370.
(4) 1-Deoxy-D-xylulose 5-phosphate + Iminoglycine + Thiocarboxy-[sulfur-carrier protein] => 2-[(2R,5Z)-2-Carboxy-4-methylthiazol-5(2H)-ylidene]ethyl phosphate. 1-Deoxy-D-xylulose 5-phosphate + Iminoglycine + Thiocarboxy-[sulfur-carrier protein] <=> 2-[(2R,5Z)-2-Carboxy-4-methylthiazol-5(2H)-ylidene]ethyl phosphate + Sulfur-carrier protein + 2 H2O (R10247, EC 2.8.1.10). Catalysed by thiazole synthase: I6G29_04380.
(5) 2-[(2R,5Z)-2-Carboxy-4-methylthiazol-5(2H)-ylidene]ethyl phosphate => 2-(2-Carboxy-4-methylthiazol-5-yl)ethyl phosphate. Reaction R09977. No gene is listed for this step.
(6) New starting compound: Aminoimidazole ribotide => 4-Amino-2-methyl-5-(phosphooxymethyl)pyrimidine. Reaction R03472. No gene is listed for this step.
(7) 4-Amino-2-methyl-5-(phosphooxymethyl)pyrimidine => 4-Amino-5-hydroxymethyl-2-methylpyrimidine diphosphate. ATP + 4-Amino-2-methyl-5-(phosphooxymethyl)pyrimidine <=> ADP + 4-Amino-5-hydroxymethyl-2-methylpyrimidine diphosphate (R04509, EC 2.7.4.7). Catalysed by hydroxymethylpyrimidine/phosphomethylpyrimidine kinase: thiD (I6G29_04635).
(8) 4-Amino-5-hydroxymethyl-2-methylpyrimidine diphosphate + 2-(2-Carboxy-4-methylthiazol-5-yl)ethyl phosphate => Thiamin monophosphate. 4-Amino-5-hydroxymethyl-2-methylpyrimidine diphosphate + 2-(2-Carboxy-4-methylthiazol-5-yl)ethyl phosphate <=> Thiamin monophosphate + Diphosphate + CO2 (R10712, EC 2.5.1.3). Catalysed by thiamine-phosphate pyrophosphorylase: I6G29_05240.
(9) Thiamin monophosphate => Thiamin diphosphate. ATP + Thiamin monophosphate <=> ADP + Thiamin diphosphate (R00617, EC 2.7.4.16). Catalysed by thiamine-monophosphate kinase: thiL (I6G29_04425).

Reaction sequence 16 (genes listed for only part of it):
(1) Tetrahydrofolate => 5,10-Methylenetetrahydrofolate. 5,10-Methylenetetrahydrofolate + Glycine + H2O <=> Tetrahydrofolate + L-Serine (R00945, EC 2.1.2.1). Catalysed by glycine hydroxymethyltransferase: I6G29_05055.
(2) 5,10-Methylenetetrahydrofolate <=> 5,10-Methenyltetrahydrofolate. 5,10-Methylenetetrahydrofolate + NADP+ <=> 5,10-Methenyltetrahydrofolate + NADPH (R01220, EC 1.5.1.5). Catalysed by methylenetetrahydrofolate dehydrogenase (NADP+) / methenyltetrahydrofolate cyclohydrolase: folD (I6G29_00755).
(3) 5,10-Methenyltetrahydrofolate <=> 10-Formyltetrahydrofolate. 5,10-Methenyltetrahydrofolate + H2O <=> 10-Formyltetrahydrofolate + H+ (R01655, EC 3.5.4.9). Catalysed by methylenetetrahydrofolate dehydrogenase (NADP+) / methenyltetrahydrofolate cyclohydrolase: folD.
(4) 10-Formyltetrahydrofolate => Tetrahydrofolate. Reaction R00943. No gene is listed for this step.

Reaction sequence 17 (genes listed for only part of it):
(1) L-Valine <=> 3-Methyl-2-oxobutanoic acid. Reaction R01214. No gene is listed for this step.
(2) 3-Methyl-2-oxobutanoic acid => 2-Dehydropantoate. 5,10-Methylenetetrahydrofolate + 3-Methyl-2-oxobutanoic acid + H2O <=> Tetrahydrofolate + 2-Dehydropantoate (R01226, EC 2.1.2.11). Catalysed by 3-methyl-2-oxobutanoate hydroxymethyltransferase: panB (I6G29_07370).
(3) 2-Dehydropantoate => (R)-Pantoate. Reaction R02472. No gene is listed for this step.
(4) New starting compound: L-Aspartate => beta-Alanine. L-Aspartate <=> beta-Alanine + CO2 (R00489, EC 4.1.1.11). Catalysed by aspartate 1-decarboxylase: I6G29_10070.
(5) (R)-Pantoate + beta-Alanine => Pantothenate. ATP + (R)-Pantoate + beta-Alanine <=> AMP + Diphosphate + Pantothenate (R02473, EC 6.3.2.1). Catalysed by pantoate--beta-alanine ligase: I6G29_09655.

Further reactions:
Demethylmenaquinol => Menaquinol. Demethylmenaquinol + S-Adenosyl-L-methionine <=> Menaquinol + S-Adenosyl-L-homocysteine (R09736, EC 2.1.1.163). Catalysed by demethylmenaquinone methyltransferase / 2-methoxy-6-polyprenyl-1,4-benzoquinol methylase: ubiE.
2-Polyprenylphenol => 2-Polyprenyl-6-hydroxyphenol. 2-Polyprenylphenol + NADPH + H+ + Oxygen <=> 2-Polyprenyl-6-hydroxyphenol + NADP+ + H2O (R08768, EC 1.14.13.240). Catalysed by 2-polyprenylphenol 6-hydroxylase: I6G29_05695.
Cob(II)yrinate a,c diamide => Adenosyl cobyrinate a,c diamide. 2 ATP + 2 Cob(II)yrinate a,c diamide + [Reduced NADPH---hemoprotein reductase] <=> 2 Triphosphate + 2 Adenosyl cobyrinate a,c diamide + [Oxidized NADPH---hemoprotein reductase] (R12184, EC 2.5.1.17). Catalysed by cob(I)alamin adenosyltransferase: I6G29_09275.
Coproporphyrin III => Fe-coproporphyrin III. Fe-coproporphyrin III + 2 H+ <=> Coproporphyrin III + Fe2+ (R11329, EC 4.99.1.9). Catalysed by protoporphyrin/coproporphyrin ferrochelatase: I6G29_03140.
D-Glucose 1-phosphate => UDP-glucose. UTP + D-Glucose 1-phosphate <=> Diphosphate + UDP-glucose (R00289, EC 2.7.7.9). Catalysed by UTP--glucose-1-phosphate uridylyltransferase: galU (I6G29_08765).
UDP-glucose => UDP-glucuronate. UDP-glucose + H2O + 2 NAD+ <=> UDP-glucuronate + 2 NADH + 2 H+ (R00286, EC 1.1.1.22). Catalysed by UDPglucose 6-dehydrogenase: I6G29_08740.
2-Oxo-3-hydroxy-4-phosphobutanoate <=> O-Phospho-4-hydroxy-L-threonine. O-Phospho-4-hydroxy-L-threonine + 2-Oxoglutarate <=> 2-Oxo-3-hydroxy-4-phosphobutanoate + L-Glutamate (R05085, EC 2.6.1.52). Catalysed by phosphoserine aminotransferase: serC (I6G29_12520).
3-Amino-2-oxopropyl phosphate => Pyridoxine phosphate. 3-Amino-2-oxopropyl phosphate + 1-Deoxy-D-xylulose 5-phosphate <=> Pyridoxine phosphate + Orthophosphate + 2 H2O (R05838, EC 2.6.99.2). Catalysed by pyridoxine 5-phosphate synthase: I6G29_12135.
Pyridoxine phosphate => Pyridoxal phosphate. Pyridoxine phosphate + Oxygen <=> Hydrogen peroxide + Pyridoxal phosphate (R00278, EC 1.4.3.5). Catalysed by pyridoxamine 5'-phosphate oxidase: pdxH (I6G29_03705).
Dethiobiotin => Biotin. Dethiobiotin + Sulfur donor + 2 S-Adenosyl-L-methionine + 2 e- + 2 H+ <=> Biotin + 2 L-Methionine + 2 5'-Deoxyadenosine (R01078, EC 2.8.1.6). Catalysed by biotin synthase: bioB (I6G29_10515).
Chorismate => 4-Amino-4-deoxychorismate. Chorismate + L-Glutamine <=> 4-Amino-4-deoxychorismate + L-Glutamate (R01716, EC 2.6.1.85). Catalysed by para-aminobenzoate synthetase / 4-amino-4-deoxychorismate lyase: I6G29_13265.
4-Amino-4-deoxychorismate => 4-Aminobenzoate. 4-Amino-4-deoxychorismate <=> 4-Aminobenzoate + Pyruvate (R05553, EC 4.1.3.38). Catalysed by para-aminobenzoate synthetase / 4-amino-4-deoxychorismate lyase: I6G29_13265.
Phylloquinone => Phylloquinol. Phylloquinone + NADH + H+ <=> Phylloquinol + NAD+ (R03816, EC 1.6.5.2). Catalysed by NAD(P)H dehydrogenase (quinone): wrbA (I6G29_11520).
GTP => 7,8-Dihydroneopterin 3'-triphosphate. GTP + H2O <=> 7,8-Dihydroneopterin 3'-triphosphate + Formate (R00424, EC 3.5.4.16). Catalysed by GTP cyclohydrolase IA: I6G29_02180; GTP cyclohydrolase IB: I6G29_12730.
7,8-Dihydroneopterin 3'-triphosphate => 6-Pyruvoyltetrahydropterin. 7,8-Dihydroneopterin 3'-triphosphate <=> 6-Pyruvoyltetrahydropterin + Triphosphate (R04286, EC 4.2.3.12). Catalysed by 6-pyruvoyltetrahydropterin/6-carboxytetrahydropterin synthase: queD (I6G29_01660).
4-Methyl-5-(2-phosphooxyethyl)thiazole + 4-Amino-5-hydroxymethyl-2-methylpyrimidine diphosphate => Thiamin monophosphate. 4-Amino-5-hydroxymethyl-2-methylpyrimidine diphosphate + 4-Methyl-5-(2-phosphooxyethyl)thiazole <=> Diphosphate + Thiamin monophosphate (R03223, EC 2.5.1.3). Catalysed by thiamine-phosphate pyrophosphorylase: I6G29_05240.
Menaquinone => Menaquinol. Menaquinone + H+ + NADH <=> Menaquinol + NAD+ (R02964, EC 1.6.5.2). Catalysed by NAD(P)H dehydrogenase (quinone): wrbA.
NAD+ => NADP+. ATP + NAD+ <=> ADP + NADP+ (R00104, EC 2.7.1.23). Catalysed by NAD+ kinase: I6G29_03150.
Dihydrofolate <=> Folate. Dihydrofolate + NAD+ <=> Folate + NADH + H+ (R02235, EC 1.5.1.3). Catalysed by dihydrofolate reductase: I6G29_04590.
Folate => Tetrahydrofolate. Tetrahydrofolate + 2 NAD+ <=> Folate + 2 NADH + 2 H+ (R00937, EC 1.5.1.3). Catalysed by dihydrofolate reductase: I6G29_04590.
Tetrahydrofolate <=> THF-L-glutamate. ATP + Tetrahydrofolate + L-Glutamate <=> ADP + Orthophosphate + THF-L-glutamate (R00942, EC 6.3.2.17). Catalysed by dihydrofolate synthase / folylpolyglutamate synthase: folC.
Folate => Tetrahydrofolate. Tetrahydrofolate + 2 NADP+ <=> Folate + 2 NADPH + 2 H+ (R00940, EC 1.5.1.3). Catalysed by dihydrofolate reductase: I6G29_04590.
Dihydrofolate <=> Folate. Dihydrofolate + NADP+ <=> Folate + NADPH + H+ (R02236, EC 1.5.1.3). Catalysed by dihydrofolate reductase: I6G29_04590.
Thiamine => 5-(2-Hydroxyethyl)-4-methylthiazole + 4-Amino-5-hydroxymethyl-2-methylpyrimidine. Thiamine + H2O <=> 4-Amino-5-hydroxymethyl-2-methylpyrimidine + 5-(2-Hydroxyethyl)-4-methylthiazole + H+ (R02133, EC 3.5.99.2). Catalysed by thiaminase (transcriptional activator TenA): tenA (I6G29_09955).
4-Amino-5-hydroxymethyl-2-methylpyrimidine => 4-Amino-2-methyl-5-(phosphooxymethyl)pyrimidine. ATP + 4-Amino-5-hydroxymethyl-2-methylpyrimidine <=> ADP + 4-Amino-2-methyl-5-(phosphooxymethyl)pyrimidine (R03471, EC 2.7.1.49). Catalysed by hydroxymethylpyrimidine/phosphomethylpyrimidine kinase: thiD.
Enzyme N6-(dihydrolipoyl)lysine <=> Enzyme N6-(lipoyl)lysine. Enzyme N6-(dihydrolipoyl)lysine + NAD+ <=> Enzyme N6-(lipoyl)lysine + NADH + H+ (R07618, EC 1.8.1.4). Catalysed by dihydrolipoyl dehydrogenase: lpdA (I6G29_00730), lpdA (I6G29_03815), I6G29_09175.
L-Methionine => S-Adenosyl-L-methionine. Orthophosphate + Diphosphate + S-Adenosyl-L-methionine <=> ATP + L-Methionine + H2O (R00177, EC 2.5.1.6). Catalysed by S-adenosylmethionine synthetase: I6G29_09725.
Nicotinate => Nicotinate D-ribonucleotide. Nicotinate D-ribonucleotide + Diphosphate + ADP + Orthophosphate <=> Nicotinate + 5-Phospho-alpha-D-ribose 1-diphosphate + ATP + H2O + H+ (R01724, EC 6.3.4.21). Catalysed by nicotinate phosphoribosyltransferase: pncB (I6G29_11670).
Cob(I)alamin => Cobamide coenzyme. ATP + Cob(I)alamin <=> Triphosphate + Cobamide coenzyme (R01492, EC 2.5.1.17). Catalysed by cob(I)alamin adenosyltransferase: I6G29_09275.
L-Cysteine => [Enzyme]-S-sulfanylcysteine. [Enzyme]-cysteine + L-Cysteine <=> [Enzyme]-S-sulfanylcysteine + L-Alanine (R07460, EC 2.8.1.7). Catalysed by cysteine desulfurase: I6G29_11400.
7,8-Dihydrobiopterin => Tetrahydrobiopterin. Tetrahydrobiopterin + NADP+ <=> 7,8-Dihydrobiopterin + NADPH + H+ (R11765, EC 1.5.1.3). Catalysed by dihydrofolate reductase: I6G29_04590.
THF-polyglutamate <=> THF-polyglutamate. ATP + THF-polyglutamate(n) + L-Glutamate <=> ADP + Orthophosphate + THF-polyglutamate(n+1) (R04241, EC 6.3.2.17). Catalysed by dihydrofolate synthase / folylpolyglutamate synthase: folC.

Other genes on the map:
I6G29_06860: SCP2 sterol-binding domain-containing protein [K24843]

Name of this pathway: Biosynthesis of cofactors - Oligella ureolytica
KEGG pathway oue01240
Class: Pathway map

Modules complete in this genome:
Adenine ribonucleotide biosynthesis, IMP => ADP,ATP (M00049)
Pyrimidine ribonucleotide biosynthesis, UMP => UDP/UTP,CDP/CTP (M00052)
NAD biosynthesis, aspartate => quinolinate => NAD (M00115)
Glutathione biosynthesis, glutamate => glutathione (M00118)
Coenzyme A biosynthesis, pantothenate => CoA (M00120)
Heme biosynthesis, plants and bacteria, glutamate => heme (M00121)
Siroheme biosynthesis, glutamyl-tRNA => siroheme (M00846)
Lipoic acid biosynthesis, plants and bacteria, octanoyl-ACP => dihydrolipoyl-E2/H (M00881)
Molybdenum cofactor biosynthesis, GTP => molybdenum cofactor (M00880)
Ubiquinone biosynthesis, O2-independent, prokaryotes, chorismate (+ polyprenyl-PP) => ubiquinol (M00989)
